One subsystem of bin9.mdl (vicru93/Community-scale-metabolic-modelling-in-AD), a genome-scale metabolic model of an organism or community that the file does not name: 5 reactions and 12 genes.
The model file names no subsystems; reactions are grouped by the subsystem or pathway that their identifiers have in BiGG, VMH, KEGG or MetaCyc, so a group may be only a fragment of its pathway.

reaction | equation | compartment | EC | gene rule | PMID
ATP:4-amino-5-hydroxymethyl-2-methylpyrimidine 5-phosphotransferase | ATP + Toxopyrimidine -> ADP + H+ + 4-Amino-5-phosphomethyl-2-methylpyrimidine | cytosol | 2.7.1.49 | bin9_SPAdes_re-assembly_contigs.fa_assembly.RAST.CDS.828 and bin9_SPAdes_re-assembly_contigs.fa_assembly.RAST.CDS.828_mRNA | -
ATP:4-amino-2-methyl-5-phosphomethylpyrimidine phosphotransferase | ATP + H+ + 4-Amino-5-phosphomethyl-2-methylpyrimidine -> ADP + 4-Amino-2-methyl-5-diphosphomethylpyrimidine | cytosol | 2.7.4.7 | bin9_SPAdes_re-assembly_contigs.fa_assembly.RAST.CDS.828 and bin9_SPAdes_re-assembly_contigs.fa_assembly.RAST.CDS.828_mRNA | -
thiamine-phosphate diphosphorylase | 2 H+ + 4-Amino-2-methyl-5-diphosphomethylpyrimidine + 2-(2-Carboxy-4-methylthiazol-5-yl)ethyl phosphate -> CO2 + PPi + Thiamine phosphate | cytosol | 2.5.1.3 | bin9_SPAdes_re-assembly_contigs.fa_assembly.RAST.CDS.911_mRNA and bin9_SPAdes_re-assembly_contigs.fa_assembly.RAST.CDS.911 | -
ATP:thiamin-phosphate phosphotransferase | ATP + H+ + Thiamine phosphate -> ADP + TPP | cytosol | 2.7.4.16 | bin9_SPAdes_re-assembly_contigs.fa_assembly.RAST.CDS.955_mRNA and bin9_SPAdes_re-assembly_contigs.fa_assembly.RAST.CDS.955 | -
thiC (gene name) | S-Adenosyl-L-methionine + AIR -> Formate + L-Methionine + H+ + CO + 4-Amino-5-phosphomethyl-2-methylpyrimidine + 5'-Deoxyadenosine | cytosol | 4.1.99.17 | bin9_SPAdes_re-assembly_contigs.fa_assembly.RAST.CDS.238_mRNA and bin9_SPAdes_re-assembly_contigs.fa_assembly.RAST.CDS.193 and bin9_SPAdes_re-assembly_contigs.fa_assembly.RAST.CDS.238 and bin9_SPAdes_re-assembly_contigs.fa_assembly.RAST.CDS.2070 and bin9_SPAdes_re-assembly_contigs.fa_assembly.RAST.CDS.193_mRNA and bin9_SPAdes_re-assembly_contigs.fa_assembly.RAST.CDS.2070_mRNA | -

Subsystem: Thiamine metabolism